Purine metabolism in Campylobacter insulaenigrae NCTC 12927
Subsystem of KBase model GCF_000816185.1, a genome-scale metabolic model of Campylobacter insulaenigrae NCTC 12927. It holds 38 reactions and 23 genes.
The model file names no subsystems; reactions are grouped by the subsystem or pathway that their identifiers have in BiGG, VMH, KEGG or MetaCyc, so a group may be only a fragment of its pathway.

- ATP + APS <=> ADP + 3-phosphoadenylylsulfate + H+ in the cytosol. ATP:adenylylsulfate 3'-phosphotransferase (EC 2.7.1.25), encoded by CINS_RS01545.
- H2O + Guanosine 3',5'-bis(diphosphate) => PPi + GDP in the cytosol. guanosine-3',5'-bis(diphosphate) 3'-diphosphohydrolase (EC 3.1.7.2), encoded by CINS_RS02950.
- ATP + AMP + H+ <=> 2 ADP in the cytosol. ATP:AMP phosphotransferase (EC 2.7.4.3), encoded by CINS_RS03105.
- H+ + 5'-Phosphoribosyl-4-carboxy-5-aminoimidazole => CO2 + AIR in the cytosol. 1-(5-Phospho-D-ribosyl)-5-amino-4-imidazolecarboxylate carboxy-lyase (EC 4.1.1.21), encoded by purE or purE.
- ATP + 5'-Phosphoribosylformylglycinamidine <=> ADP + Phosphate + H+ + AIR in the cytosol. 2-(Formamido)-N1-(5-phosphoribosyl)acetamidine cyclo-ligase (ADP-forming) (EC 6.3.3.1), encoded by purM.
- 5-Hydroxy-2-oxo-4-ureido-2,5-dihydro-1H-imidazole-5-carboxylate => CO2 + (R)-Allantoin in the cytosol. rxn04457, no gene assigned.
- H2O + L-Glutamine + PRPP => PPi + L-Glutamate + H+ + 5-Phosphoribosylamine in the cytosol. 5-phosphoribosylamine:diphosphate phospho-alpha-D-ribosyltransferase (glutamate-amidating) (EC 2.4.2.14), encoded by purF.
- ATP + Glycine + 5-Phosphoribosylamine => ADP + Phosphate + H+ + GAR in the cytosol. 5-Phospho-D-ribosylamine:glycine ligase (ADP-forming) (EC 6.3.4.13), encoded by purD.
- 10-Formyltetrahydrofolate + GAR <=> H+ + Tetrahydrofolate + N-Formyl-GAR in the cytosol. 10-Formyltetrahydrofolate:5'-phosphoribosylglycinamide formyltransferase (EC 2.1.2.2), encoded by purN.
- 10-Formyltetrahydrofolate + AICAR <=> Tetrahydrofolate + FAICAR in the cytosol. 10-Formyltetrahydrofolate:5'-phosphoribosyl-5-amino-4-imidazolecarboxamide formyltransferase (EC 2.1.2.3), encoded by purH.
- H2O + IMP <=> FAICAR in the cytosol. IMP 1,2-hydrolase (decyclizing) (EC 2.1.2.3, 3.5.4.10), encoded by purH.
- H2O + ATP + L-Glutamine + N-Formyl-GAR => ADP + Phosphate + L-Glutamate + H+ + 5'-Phosphoribosylformylglycinamidine in the cytosol. 5'-Phosphoribosylformylglycinamide:L-glutamine amido-ligase (ADP-forming) (EC 6.3.5.3), encoded by purL and purQ and purS.
- ATP + GDP <=> ADP + GTP in the cytosol. ATP:GDP phosphotransferase (EC 2.7.4.6), encoded by ndk.
- GTP + L-Aspartate + IMP => Phosphate + GDP + 2 H+ + Adenylosuccinate in the cytosol. IMP:L-aspartate ligase (GDP-forming) (EC 6.3.4.4), encoded by CINS_RS01770.
- Adenylosuccinate <=> AMP + Fumarate in the cytosol. N6-(1,2-dicarboxyethyl)AMP AMP-lyase (fumarate-forming) (EC 4.3.2.2), encoded by purB.
- SAICAR <=> H+ + Fumarate + AICAR in the cytosol. 1-(5'-Phosphoribosyl)-5-amino-4-(N-succinocarboxamide)-imidazole AMP-lyase (EC 4.3.2.2), encoded by purB.
- ATP + H+ + dGMP <=> ADP + dGDP in the cytosol. ATP:(d)GMP phosphotransferase (EC 2.7.4.12, 2.7.4.8), encoded by CINS_RS05240.
- ATP + dGDP <=> ADP + dGTP in the cytosol. ATP:dGDP phosphotransferase (EC 2.7.4.6), encoded by ndk.
- Phosphate + Guanosine <=> Guanine + Ribose 1-phosphate in the cytosol. guanosine:phosphate alpha-D-ribosyltransferase (EC 2.4.2.1, 2.4.2.15), encoded by CINS_RS00100.
- Phosphate + Deoxyguanosine <=> Guanine + deoxyribose-1-phosphate in the cytosol. Deoxyguanosine:orthophosphate ribosyltransferase (EC 2.4.2.1, 2.4.2.4), encoded by CINS_RS00100.
- Phosphate + Deoxyadenosine <=> Adenine + deoxyribose-1-phosphate in the cytosol. Deoxyadenosine:orthophosphate ribosyltransferase (EC 2.4.2.1), encoded by CINS_RS00100.
- PRPP + Adenine => PPi + AMP + H+ in the cytosol. AMP:diphosphate phospho-D-ribosyltransferase (EC 2.4.2.7, 2.4.2.8), encoded by apt.
- Phosphate + Adenosine <=> Adenine + Ribose 1-phosphate in the cytosol. Adenosine:phosphate alpha-D-ribosyltransferase (EC 2.4.2.1), encoded by CINS_RS00100.
- Phosphate + Inosine <=> HYXN + Ribose 1-phosphate in the cytosol. inosine:phosphate alpha-D-ribosyltransferase (EC 2.4.2.1, 2.4.2.15), encoded by CINS_RS00100.
- Phosphate + Deoxyinosine <=> HYXN + deoxyribose-1-phosphate in the cytosol. Deoxyinosine:orthophosphate ribosyltransferase (EC 2.4.2.1, 2.4.2.4), encoded by CINS_RS00100.
- Phosphate + Xanthosine <=> XAN + Ribose 1-phosphate in the cytosol. Xanthosine:orthophosphate ribosyltransferase (EC 2.4.2.-, 2.4.2.1), encoded by CINS_RS00100.
- ATP + L-Aspartate + 5'-Phosphoribosyl-4-carboxy-5-aminoimidazole => ADP + Phosphate + H+ + SAICAR in the cytosol. 1-(5-Phosphoribosyl)-5-amino-4-carboxyimidazole:L-aspartate ligase (ADP-forming) (EC 6.3.2.6), encoded by purC.
- ATP + IDP <=> ADP + ITP in the cytosol. ATP:IDP phosphotransferase (EC 2.7.4.6), encoded by ndk.
- ADP + trdrd => H2O + dADP + trdox in the cytosol. 2'-Deoxyadenosine 5'-diphosphate:oxidized-thioredoxin 2'-oxidoreductase (EC 1.17.4.1), encoded by CINS_RS07220 or CINS_RS00130.
- ATP + H+ + dAMP <=> ADP + dADP in the cytosol. ATP:dAMP phosphotransferase (EC 2.7.4.11, 2.7.4.3), encoded by CINS_RS03105.
- ATP + dADP <=> ADP + dATP in the cytosol. ATP:dADP phosphotransferase (EC 2.7.4.6), encoded by ndk.
- ATP + GTP <=> AMP + 2 H+ + Guanosine 5'-triphosphate,3'-diphosphate in the cytosol. ATP:GTP 3'-diphosphotransferase (EC 2.7.6.5), encoded by CINS_RS02950.
- H2O + NAD + IMP <=> NADH + H+ + XMP in the cytosol. IMP:NAD+ oxidoreductase (EC 1.1.1.205), encoded by guaB.
- H2O + ATP + L-Glutamine + XMP => PPi + AMP + L-Glutamate + 3 H+ + GMP in the cytosol. Xanthosine-5'-phosphate:L-glutamine amido-ligase (AMP-forming) (EC 6.3.5.2), no gene assigned.
- ATP + H+ + GMP <=> ADP + GDP in the cytosol. ATP:GMP phosphotransferase (EC 2.7.4.8), encoded by CINS_RS05240.
- GDP + trdrd => H2O + dGDP + trdox in the cytosol. 2'-Deoxyguanosine 5'-diphosphate:oxidized-thioredoxin 2'-oxidoreductase (EC 1.17.4.1), encoded by CINS_RS07220 or CINS_RS00130.
- H2O + H+ + Deoxyadenosine => NH3 + Deoxyinosine in the cytosol. Deoxyadenosine aminohydrolase (EC 3.5.4.4), encoded by CINS_RS00030.
- H2O + H+ + Adenosine => NH3 + Inosine in the cytosol. Adenosine aminohydrolase (EC 3.5.4.4), encoded by CINS_RS00030.

Genes: CINS_RS00100, purB, CINS_RS01545, CINS_RS02950, CINS_RS03105, purE, apt, purF, ndk, CINS_RS01770, CINS_RS05240, purC, purH, purD, CINS_RS07220, CINS_RS00130, purM, guaB, purL, purQ, purS, purN, CINS_RS00030